# Naphthalene degradation - Synechococcus elongatus UTEX 2973
KEGG pathway syu00626
Organism: Synechococcus elongatus UTEX 2973 (Prokaryotes > Bacteria > Cyanobacteriota > Synechococcus)
Derived from the reference map by orthology, which does not show that the pathway is active here.
Class: Metabolism > Xenobiotics biodegradation and metabolism

## Reactions
  1-Hydroxymethylnaphthalene => 1-Naphthaldehyde. 1-Hydroxymethylnaphthalene + NAD+ <=> 1-Naphthaldehyde + NADH + H+ (R06917, EC 1.1.1.1). Catalysed by S-(hydroxymethyl)glutathione dehydrogenase / alcohol dehydrogenase: M744_00670.
  (2-Naphthyl)methanol => 2-Naphthaldehyde. (2-Naphthyl)methanol + NAD+ <=> 2-Naphthaldehyde + NADH + H+ (R06927, EC 1.1.1.1). Catalysed by S-(hydroxymethyl)glutathione dehydrogenase / alcohol dehydrogenase: M744_00670.
